Tyrosine metabolism in Lactobacillus crispatus
Subsystem of Lactobacillus crispatus strain VMC8 (Tjmoutinho/Lactobacillus), a genome-scale metabolic model of Lactobacillus crispatus. It holds 4 reactions and 5 genes.
The model file names no subsystems; reactions are grouped by the subsystem or pathway that their identifiers have in BiGG, VMH, KEGG or MetaCyc, so a group may be only a fragment of its pathway.

1. L-tyrosine carboxy-lyase (tyramine-forming) (rxn00529_c), EC 4.1.1.25, 4.1.1.28
   H+ + L-Tyrosine => CO2 + Tyramine  (cytosol)
   Genes: 47770__SBML_DOT!SBML_DOT__peg_._1620

2. 3,4-Dihydroxy-L-phenylalanine carboxy-lyase (rxn01499_c), EC 4.1.1.25, 4.1.1.28
   H+ + L-Dopa <=> CO2 + Dopamine  (cytosol)
   Genes: 47770__SBML_DOT!SBML_DOT__peg_._1620

3. 4-Hydroxyphenylpyruvate:oxygen oxidoreductase (decarboxylating) (rxn00033_c), EC 1.2.3.13
   O2 + 2 p-hydroxyphenylpyruvate <=> 2 CO2 + 2 4-Hydroxyphenylacetate  (cytosol)
   Genes: 47770__SBML_DOT!SBML_DOT__peg_._330

4. 3,4-Dihydroxyphenylethyleneglycol:NAD+ oxidoreductase (rxn03333_c), EC 1.1.1.1
   NAD + 3,4-Dihydroxyphenylethyleneglycol <=> NADH + H+ + 3,4-Dihydroxymandelaldehyde  (cytosol)
   Genes: 47770__SBML_DOT!SBML_DOT__peg_._482 or 47770__SBML_DOT!SBML_DOT__peg_._483 or 47770__SBML_DOT!SBML_DOT__peg_._710